fatty acid synthesis in an organism or community that the file does not name
Subsystem of Model Exported from COBRA Toolbox (emilpaulitz/PCM), a genome-scale metabolic model of an organism or community that the file does not name. It holds 74 reactions and 19 genes.

1. A-CoA carboxylase (ACoAC_h_EXP_1), EC 6.4.1.2
   Adenosine 5-triphosphate + [FA0705] CoA 2:0 [Acetyl coenzyme A] + Bicarbonate -> Adenosine 5-diphosphate + Orthophosphate + H+, proton + [FA0705] CoA 3:1;O2 [Malonyl-Coenzyme A]  (chloroplast)
   Genes: ATAre_1_2G36240 and ATAre_1_5G23150 and ATAre_1_5G35180 and AtCg00500

2. enoyl-(acyl carrier protein) reductase (ENR_NADH_h1), EC 1.3.1.9
   [FA0706] 4:1(2E)-acp [But-2-enoyl-(acyl-carrier-protein)] + NADH + H+, proton -> [FA0706] 4:0-acp [Butyryl-(acyl-carrier-protein)] + NAD+  (chloroplast)
   Genes: ATAre_1_2G13610

3. ketoacyl-(ACP) synthase I (KASI_h1), EC 2.3.1.41
   [FA0706] 4:0-acp [Butyryl-(acyl-carrier-protein)] + H+, proton + Malonyl-acyl-carrier-protein -> holo-[acyl-carrier-protein] + CO2, carbon dioxide + [FA0706] 6:1;O-acp [3-Oxohexanoyl-(acyl-carrier-protein)]  (chloroplast)
   Genes: ATAre_1_5G44550

4. malonyl-CoA:[acyl-carrier-protein] S-malonyltransferase (R01626), EC 2.3.1.39, 2.3.1.85, 2.3.1.86, 2.3.1.-
   [FA0705] CoA 3:1;O2 [Malonyl-Coenzyme A] + holo-[acyl-carrier-protein] -> Malonyl-acyl-carrier-protein + CoA  (chloroplast)
   Genes: ATAre_1_2G28660

5. ketoacyl-(ACP) synthase III (KASIII_h), EC 2.3.1.180
   [FA0705] CoA 2:0 [Acetyl coenzyme A] + H+, proton + Malonyl-acyl-carrier-protein -> [FA0706] 4:0-acp [Acetoacetyl-(acyl-carrier-protein)] + CO2, carbon dioxide + CoA  (chloroplast)
   Genes: ATAre_1_1G54650

6. 3-oxoacyl-(acyl-carrier-protein) reductase (KAR_h1), EC 1.1.1.100
   [FA0706] 4:0-acp [Acetoacetyl-(acyl-carrier-protein)] + NADPH + H+, proton -> NADP+ + [FA0706] 4:0;3OH-acp [(3R)-3-Hydroxybutanoyl-(acyl-carrier-protein)]  (chloroplast)
   Genes: ATAre_1_1G32380

7. 3-hydroxyacyl-(acyl-carrier-protein) dehydratase (HAD_h1_EXP_1), EC 4.2.1.59
   [FA0706] 4:0;3OH-acp [(3R)-3-Hydroxybutanoyl-(acyl-carrier-protein)] -> [FA0706] 4:1(2E)-acp [But-2-enoyl-(acyl-carrier-protein)] + H2O, water  (chloroplast)
   Genes: ATAre_1_2G21540

8. acyl-ACP Thioesterase (FAT_h1_EXP_1), EC 3.1.2.14
   H2O, water + [FA0706] 16:0-acp [Hexadecanoyl-[acyl-carrier-protein]] -> H+, proton + holo-[acyl-carrier-protein] + [FA0101] FA 16:0  (chloroplast)
   Genes: ATAre_1_1G17360

9. enoyl-(acyl carrier protein) reductase (ENR_NADH_h2), EC 1.3.1.9
   NADH + H+, proton + [FA0706] 6:1(2E)-acp [trans-Hex-2-enoyl-(acyl-carrier-protein)] -> [FA0706] 6:0-acp [Hexanoyl-(acyl-carrier-protein)] + NAD+  (chloroplast)
   Genes: ATAre_1_2G13610

10. ketoacyl-(ACP) synthase I (KASI_h2), EC 2.3.1.41
   H+, proton + Malonyl-acyl-carrier-protein + [FA0706] 6:0-acp [Hexanoyl-(acyl-carrier-protein)] -> holo-[acyl-carrier-protein] + CO2, carbon dioxide + [FA0706] 8:1;O-acp [3-Oxooctanoyl-(acyl-carrier-protein)]  (chloroplast)
   Genes: ATAre_1_5G44550

11. dodecanoyl-[acyl-carrier-protein] hydrolase (reversible) (R04014_REV)
   H+, proton + holo-[acyl-carrier-protein] + Dodecanoic acid -> H2O, water + [FA0706] 12:0-acp [Lauroyl-(acyl-carrier-protein)]  (chloroplast)
   Genes: ATAre_1_3G34020

12. acyl-ACP Thioesterase (FAT_h1_EXP_2), EC 3.1.2.14
   H2O, water + [FA0706] 16:0-acp [Hexadecanoyl-[acyl-carrier-protein]] -> H+, proton + holo-[acyl-carrier-protein] + [FA0101] FA 16:0  (chloroplast)
   Genes: ATAre_1_3G34020

13. enoyl-(acyl carrier protein) reductase (ENR_NADH_h3), EC 1.3.1.9
   NADH + H+, proton + [FA0706] 8:1(2E)-acp [trans-Oct-2-enoyl-(acyl-carrier-protein)] -> [FA0706] 8:0-acp [Octanoyl-(acyl-carrier-protein)] + NAD+  (chloroplast)
   Genes: ATAre_1_2G13610

14. ketoacyl-(ACP) synthase I (KASI_h3), EC 2.3.1.41
   H+, proton + Malonyl-acyl-carrier-protein + [FA0706] 8:0-acp [Octanoyl-(acyl-carrier-protein)] -> holo-[acyl-carrier-protein] + CO2, carbon dioxide + [FA0706] 10:1;O-acp [3-Oxodecanoyl-(acyl-carrier-protein)]  (chloroplast)
   Genes: ATAre_1_5G44550

15. Acyl-[acyl-carrier-protein]:malonyl-[acyl-carrier-protein] C-acyltransferase (decarboxylating) (reversible) (R04355_REV)
   [FA0706] 4:0-acp [Acetoacetyl-(acyl-carrier-protein)] + holo-[acyl-carrier-protein] + CO2, carbon dioxide -> H+, proton + Malonyl-acyl-carrier-protein + Acetyl-[acyl-carrier protein]  (chloroplast)
   Genes: ATAre_1_5G44550

16. enoyl-(acyl carrier protein) reductase (ENR_NADH_h4), EC 1.3.1.9
   NADH + H+, proton + [FA0706] 10:1(2E)-acp [10:1(2E)-acp [trans-Dec-2-enoyl-(acyl-carrier-protein)]] -> [FA0706] 10:0-acp [Decanoyl-(acyl-carrier-protein)] + NAD+  (chloroplast)
   Genes: ATAre_1_2G13610

17. ketoacyl-(ACP) synthase I (KASI_h4), EC 2.3.1.41
   H+, proton + Malonyl-acyl-carrier-protein + [FA0706] 10:0-acp [Decanoyl-(acyl-carrier-protein)] -> holo-[acyl-carrier-protein] + CO2, carbon dioxide + [FA0706] 12:1;O-acp [3-Oxododecanoyl-(acyl-carrier-protein)]  (chloroplast)
   Genes: ATAre_1_5G44550

18. 3-oxoacyl-(acyl-carrier-protein) reductase (KAR_h5), EC 1.1.1.100
   NADPH + H+, proton + [FA0706] 12:1;O-acp [3-Oxododecanoyl-(acyl-carrier-protein)] -> NADP+ + [FA0706] 12:0;O-acp [(R)-3-Hydroxydodecanoyl-(acyl-carrier-protein)]  (chloroplast)
   Genes: ATAre_1_1G32380

19. 3-hydroxyacyl-(acyl-carrier-protein) dehydratase (HAD_h5_EXP_1), EC 4.2.1.59
   [FA0706] 12:0;O-acp [(R)-3-Hydroxydodecanoyl-(acyl-carrier-protein)] -> H2O, water + [FA0706] 12:1(2E)-acp [trans-Dodec-2-enoyl-(acyl-carrier-protein)]  (chloroplast)
   Genes: ATAre_1_2G21540

20. acyl-ACP Thioesterase (FAT_h2_EXP_1), EC 3.1.2.14
   H2O, water + [FA0706] 18:0-acp [Stearoyl-(acyl-carrier-protein)] -> H+, proton + holo-[acyl-carrier-protein] + [FA0101] FA 18:0  (chloroplast)
   Genes: ATAre_1_1G17360

21. enoyl-(acyl carrier protein) reductase (ENR_NADH_h5), EC 1.3.1.9
   NADH + H+, proton + [FA0706] 12:1(2E)-acp [trans-Dodec-2-enoyl-(acyl-carrier-protein)] -> [FA0706] 12:0-acp [Lauroyl-(acyl-carrier-protein)] + NAD+  (chloroplast)
   Genes: ATAre_1_2G13610

22. ketoacyl-(ACP) synthase I (KASI_h5), EC 2.3.1.41
   H+, proton + Malonyl-acyl-carrier-protein + [FA0706] 12:0-acp [Lauroyl-(acyl-carrier-protein)] -> holo-[acyl-carrier-protein] + CO2, carbon dioxide + [FA0706] 14:1;O-acp [3-Oxotetradecanoyl-(acyl-carrier-protein)]  (chloroplast)
   Genes: ATAre_1_5G44550

23. 3-oxoacyl-(acyl-carrier-protein) reductase (KAR_h6), EC 1.1.1.100
   NADPH + H+, proton + [FA0706] 14:1;O-acp [3-Oxotetradecanoyl-(acyl-carrier-protein)] -> NADP+ + [FA0706] 14:0;O-acp [(3R)-3-Hydroxytetradecanoyl-(acyl-carrier-protein)]  (chloroplast)
   Genes: ATAre_1_1G32380

24. 3-hydroxyacyl-(acyl-carrier-protein) dehydratase (HAD_h6_EXP_1), EC 4.2.1.59
   [FA0706] 14:0;O-acp [(3R)-3-Hydroxytetradecanoyl-(acyl-carrier-protein)] -> H2O, water + [FA0706] 14:1(2E)-acp [trans-Tetradec-2-enoyl-(acyl-carrier-protein)]  (chloroplast)
   Genes: ATAre_1_2G21540

25. acyl-ACP Thioesterase (FAT_h2_EXP_2), EC 3.1.2.14
   H2O, water + [FA0706] 18:0-acp [Stearoyl-(acyl-carrier-protein)] -> H+, proton + holo-[acyl-carrier-protein] + [FA0101] FA 18:0  (chloroplast)
   Genes: ATAre_1_3G34020

26. enoyl-(acyl carrier protein) reductase (ENR_NADH_h6), EC 1.3.1.9
   NADH + H+, proton + [FA0706] 14:1(2E)-acp [trans-Tetradec-2-enoyl-(acyl-carrier-protein)] -> [FA0706] 14:0-acp [Tetradecanoyl-(acyl-carrier-protein)] + NAD+  (chloroplast)
   Genes: ATAre_1_2G13610

27. ketoacyl-(ACP) synthase I (KASI_h6), EC 2.3.1.41
   H+, proton + Malonyl-acyl-carrier-protein + [FA0706] 14:0-acp [Tetradecanoyl-(acyl-carrier-protein)] -> holo-[acyl-carrier-protein] + CO2, carbon dioxide + [FA0706] 16:1;O-acp [3-Oxohexadecanoyl-(acyl-carrier-protein)]  (chloroplast)
   Genes: ATAre_1_5G44550

28. 3-oxoacyl-(acyl-carrier-protein) reductase (KAR_h7), EC 1.1.1.100
   NADPH + H+, proton + [FA0706] 16:1;O-acp [3-Oxohexadecanoyl-(acyl-carrier-protein)] -> NADP+ + [FA0706] 16:0;O-acp [(3R)-3-Hydroxypalmitoyl-(acyl-carrier-protein)]  (chloroplast)
   Genes: ATAre_1_1G32380

29. 3-hydroxyacyl-(acyl-carrier-protein) dehydratase (HAD_h7_EXP_1), EC 4.2.1.59
   [FA0706] 16:0;O-acp [(3R)-3-Hydroxypalmitoyl-(acyl-carrier-protein)] -> H2O, water + [FA0706] 16:1(2E)-acp [trans-Hexadec-2-enoyl-(acyl-carrier-protein)]  (chloroplast)
   Genes: ATAre_1_2G21540

30. acyl-ACP Thioesterase (FAT_h3_EXP_1), EC 3.1.2.14
   H2O, water + [FA0706] 18:1(9Z)-acp [Oleoyl-(acyl-carrier-protein)] -> H+, proton + holo-[acyl-carrier-protein] + [FA0101] FA 18:1(9Z)  (chloroplast)
   Genes: ATAre_1_1G17360

31. enoyl-(acyl carrier protein) reductase (ENR_NADH_h7), EC 1.3.1.9
   NADH + H+, proton + [FA0706] 16:1(2E)-acp [trans-Hexadec-2-enoyl-(acyl-carrier-protein)] -> [FA0706] 16:0-acp [Hexadecanoyl-[acyl-carrier-protein]] + NAD+  (chloroplast)
   Genes: ATAre_1_2G13610

32. ketoacyl-(ACP) synthase II (KASII_h), EC 2.3.1.179
   H+, proton + Malonyl-acyl-carrier-protein + [FA0706] 16:0-acp [Hexadecanoyl-[acyl-carrier-protein]] -> holo-[acyl-carrier-protein] + CO2, carbon dioxide + [FA0706] 18:1;O-acp [3-Oxostearoyl-(acyl-carrier-protein)]  (chloroplast)

33. 3-oxoacyl-(acyl-carrier-protein) reductase (KAR_h8), EC 1.1.1.100
   NADPH + H+, proton + [FA0706] 18:1;O-acp [3-Oxostearoyl-(acyl-carrier-protein)] -> NADP+ + [FA0706] 18:0;O-acp [(R)-3-Hydroxyoctadecanoyl-(acyl-carrier-protein)]  (chloroplast)
   Genes: ATAre_1_1G32380

34. 3-hydroxyacyl-(acyl-carrier-protein) dehydratase (HAD_h8_EXP_1), EC 4.2.1.59
   [FA0706] 18:0;O-acp [(R)-3-Hydroxyoctadecanoyl-(acyl-carrier-protein)] -> H2O, water + [FA0706] 18:1(2E)-acp [trans-Octadec-2-enoyl-(acyl-carrier-protein)]  (chloroplast)
   Genes: ATAre_1_2G21540

35. acyl-ACP Thioesterase (FAT_h3_EXP_2), EC 3.1.2.14
   H2O, water + [FA0706] 18:1(9Z)-acp [Oleoyl-(acyl-carrier-protein)] -> H+, proton + holo-[acyl-carrier-protein] + [FA0101] FA 18:1(9Z)  (chloroplast)
   Genes: ATAre_1_3G34020

36. enoyl-(acyl carrier protein) reductase (ENR_NADH_h8), EC 1.3.1.9
   NADH + H+, proton + [FA0706] 18:1(2E)-acp [trans-Octadec-2-enoyl-(acyl-carrier-protein)] -> [FA0706] 18:0-acp [Stearoyl-(acyl-carrier-protein)] + NAD+  (chloroplast)
   Genes: ATAre_1_2G13610

37. stearoyl-(acyl-carrier-protein) 9-desaturase (SAD_h_EXP_1), EC 1.14.19.2
   O2, oxygen + 2 H+, proton + 2 Reduced ferredoxin + [FA0706] 18:0-acp [Stearoyl-(acyl-carrier-protein)] -> 2 H2O, water + 2 Oxidized ferredoxin + [FA0706] 18:1(9Z)-acp [Oleoyl-(acyl-carrier-protein)]  (chloroplast)
   Genes: ATAre_1_1G41870

38. dodecanoyl-[acyl-carrier-protein] hydrolase (R04014)
   H2O, water + [FA0706] 12:0-acp [Lauroyl-(acyl-carrier-protein)] -> H+, proton + holo-[acyl-carrier-protein] + Dodecanoic acid  (chloroplast)
   Genes: ATAre_1_3G34020

39. 3-oxoacyl-(acyl-carrier-protein) reductase (KAR_h2), EC 1.1.1.100
   NADPH + H+, proton + [FA0706] 6:1;O-acp [3-Oxohexanoyl-(acyl-carrier-protein)] -> NADP+ + [FA0706] 6:0;O-acp [(R)-3-Hydroxyhexanoyl-(acyl-carrier-protein)]  (chloroplast)
   Genes: ATAre_1_1G32380

40. 3-hydroxyacyl-(acyl-carrier-protein) dehydratase (HAD_h2_EXP_1), EC 4.2.1.59
   [FA0706] 6:0;O-acp [(R)-3-Hydroxyhexanoyl-(acyl-carrier-protein)] -> H2O, water + [FA0706] 6:1(2E)-acp [trans-Hex-2-enoyl-(acyl-carrier-protein)]  (chloroplast)
   Genes: ATAre_1_2G21540

41. tetradecanoyl-[acyl-carrier protein] hydrolase (R08159)
   H2O, water + [FA0706] 14:0-acp [Tetradecanoyl-(acyl-carrier-protein)] -> holo-[acyl-carrier-protein] + Tetradecanoic acid  (chloroplast)
   Genes: ATAre_1_3G34020
   Note: Imported from aragem model, gpr from Uniprot

42. hexadecanoyl-[acyl-carrier protein],reduced-ferredoxin:oxygen oxidoreductase (9,10 cis-dehydrogenating) (reversible) (R08161_REV_EXP_1)
   2 H2O, water + 2 Oxidized ferredoxin + Hexadecenoyl-[acyl-carrier protein] -> O2, oxygen + 2 H+, proton + 2 Reduced ferredoxin + [FA0706] 16:0-acp [Hexadecanoyl-[acyl-carrier-protein]]  (chloroplast)
   Genes: ATAre_1_1G41870

43. hexadecanoyl-[acyl-carrier protein],reduced-ferredoxin:oxygen oxidoreductase (9,10 cis-dehydrogenating) (R08161_EXP_1)
   O2, oxygen + 2 H+, proton + 2 Reduced ferredoxin + [FA0706] 16:0-acp [Hexadecanoyl-[acyl-carrier-protein]] -> 2 H2O, water + 2 Oxidized ferredoxin + Hexadecenoyl-[acyl-carrier protein]  (chloroplast)
   Genes: ATAre_1_1G41870

44. hexadecanoyl-[acyl-carrier protein],reduced-ferredoxin:oxygen oxidoreductase (9,10 cis-dehydrogenating) (reversible) (R08161_REV_EXP_2)
   2 H2O, water + 2 Oxidized ferredoxin + Hexadecenoyl-[acyl-carrier protein] -> O2, oxygen + 2 H+, proton + 2 Reduced ferredoxin + [FA0706] 16:0-acp [Hexadecanoyl-[acyl-carrier-protein]]  (chloroplast)
   Genes: ATAre_1_2G41890

45. hexadecanoyl-[acyl-carrier protein],reduced-ferredoxin:oxygen oxidoreductase (9,10 cis-dehydrogenating) (R08161_EXP_2)
   O2, oxygen + 2 H+, proton + 2 Reduced ferredoxin + [FA0706] 16:0-acp [Hexadecanoyl-[acyl-carrier-protein]] -> 2 H2O, water + 2 Oxidized ferredoxin + Hexadecenoyl-[acyl-carrier protein]  (chloroplast)
   Genes: ATAre_1_2G41890

46. hexadecanoyl-[acyl-carrier protein],reduced-ferredoxin:oxygen oxidoreductase (9,10 cis-dehydrogenating) (reversible) (R08161_REV_EXP_3)
   2 H2O, water + 2 Oxidized ferredoxin + Hexadecenoyl-[acyl-carrier protein] -> O2, oxygen + 2 H+, proton + 2 Reduced ferredoxin + [FA0706] 16:0-acp [Hexadecanoyl-[acyl-carrier-protein]]  (chloroplast)
   Genes: ATAre_1_3G11660

47. hexadecanoyl-[acyl-carrier protein],reduced-ferredoxin:oxygen oxidoreductase (9,10 cis-dehydrogenating) (R08161_EXP_3)
   O2, oxygen + 2 H+, proton + 2 Reduced ferredoxin + [FA0706] 16:0-acp [Hexadecanoyl-[acyl-carrier-protein]] -> 2 H2O, water + 2 Oxidized ferredoxin + Hexadecenoyl-[acyl-carrier protein]  (chloroplast)
   Genes: ATAre_1_3G11660

48. hexadecanoyl-[acyl-carrier protein],reduced-ferredoxin:oxygen oxidoreductase (9,10 cis-dehydrogenating) (reversible) (R08161_REV_EXP_4)
   2 H2O, water + 2 Oxidized ferredoxin + Hexadecenoyl-[acyl-carrier protein] -> O2, oxygen + 2 H+, proton + 2 Reduced ferredoxin + [FA0706] 16:0-acp [Hexadecanoyl-[acyl-carrier-protein]]  (chloroplast)
   Genes: ATAre_1_3G11670

49. hexadecanoyl-[acyl-carrier protein],reduced-ferredoxin:oxygen oxidoreductase (9,10 cis-dehydrogenating) (R08161_EXP_4)
   O2, oxygen + 2 H+, proton + 2 Reduced ferredoxin + [FA0706] 16:0-acp [Hexadecanoyl-[acyl-carrier-protein]] -> 2 H2O, water + 2 Oxidized ferredoxin + Hexadecenoyl-[acyl-carrier protein]  (chloroplast)
   Genes: ATAre_1_3G11670

50. hexadecanoyl-[acyl-carrier protein],reduced-ferredoxin:oxygen oxidoreductase (9,10 cis-dehydrogenating) (reversible) (R08161_REV_EXP_5)
   2 H2O, water + 2 Oxidized ferredoxin + Hexadecenoyl-[acyl-carrier protein] -> O2, oxygen + 2 H+, proton + 2 Reduced ferredoxin + [FA0706] 16:0-acp [Hexadecanoyl-[acyl-carrier-protein]]  (chloroplast)
   Genes: ATAre_1_5G23820

51. hexadecanoyl-[acyl-carrier protein],reduced-ferredoxin:oxygen oxidoreductase (9,10 cis-dehydrogenating) (R08161_EXP_5)
   O2, oxygen + 2 H+, proton + 2 Reduced ferredoxin + [FA0706] 16:0-acp [Hexadecanoyl-[acyl-carrier-protein]] -> 2 H2O, water + 2 Oxidized ferredoxin + Hexadecenoyl-[acyl-carrier protein]  (chloroplast)
   Genes: ATAre_1_5G23820

52. hexadecenoyl-[acyl-carrier protein] hydrolase (R08162)
   H2O, water + Hexadecenoyl-[acyl-carrier protein] -> holo-[acyl-carrier-protein] + (9Z)-Hexadecenoic acid  (chloroplast)
   Genes: ATAre_1_3G34020
   Note: Imported from aragem model, gpr from Uniprot

53. stearoyl-(acyl-carrier-protein) 9-desaturase (SAD_h_EXP_2), EC 1.14.19.2
   O2, oxygen + 2 H+, proton + 2 Reduced ferredoxin + [FA0706] 18:0-acp [Stearoyl-(acyl-carrier-protein)] -> 2 H2O, water + 2 Oxidized ferredoxin + [FA0706] 18:1(9Z)-acp [Oleoyl-(acyl-carrier-protein)]  (chloroplast)
   Genes: ATAre_1_2G41890

54. stearoyl-(acyl-carrier-protein) 9-desaturase (SAD_h_EXP_3), EC 1.14.19.2
   O2, oxygen + 2 H+, proton + 2 Reduced ferredoxin + [FA0706] 18:0-acp [Stearoyl-(acyl-carrier-protein)] -> 2 H2O, water + 2 Oxidized ferredoxin + [FA0706] 18:1(9Z)-acp [Oleoyl-(acyl-carrier-protein)]  (chloroplast)
   Genes: ATAre_1_3G11660

55. stearoyl-(acyl-carrier-protein) 9-desaturase (SAD_h_EXP_4), EC 1.14.19.2
   O2, oxygen + 2 H+, proton + 2 Reduced ferredoxin + [FA0706] 18:0-acp [Stearoyl-(acyl-carrier-protein)] -> 2 H2O, water + 2 Oxidized ferredoxin + [FA0706] 18:1(9Z)-acp [Oleoyl-(acyl-carrier-protein)]  (chloroplast)
   Genes: ATAre_1_3G11670

56. stearoyl-(acyl-carrier-protein) 9-desaturase (SAD_h_EXP_5), EC 1.14.19.2
   O2, oxygen + 2 H+, proton + 2 Reduced ferredoxin + [FA0706] 18:0-acp [Stearoyl-(acyl-carrier-protein)] -> 2 H2O, water + 2 Oxidized ferredoxin + [FA0706] 18:1(9Z)-acp [Oleoyl-(acyl-carrier-protein)]  (chloroplast)
   Genes: ATAre_1_5G23820

57. 3-oxoacyl-(acyl-carrier-protein) reductase (KAR_h3), EC 1.1.1.100
   NADPH + H+, proton + [FA0706] 8:1;O-acp [3-Oxooctanoyl-(acyl-carrier-protein)] -> NADP+ + [FA0706] 8:1;O-acp [(3R)-3-Hydroxyoctanoyl-(acyl-carrier-protein)]  (chloroplast)
   Genes: ATAre_1_1G32380

58. 3-hydroxyacyl-(acyl-carrier-protein) dehydratase (HAD_h3_EXP_1), EC 4.2.1.59
   [FA0706] 8:1;O-acp [(3R)-3-Hydroxyoctanoyl-(acyl-carrier-protein)] -> H2O, water + [FA0706] 8:1(2E)-acp [trans-Oct-2-enoyl-(acyl-carrier-protein)]  (chloroplast)
   Genes: ATAre_1_2G21540

59. 3-hydroxyacyl-(acyl-carrier-protein) dehydratase (HAD_h3_EXP_2), EC 4.2.1.59
   [FA0706] 8:1;O-acp [(3R)-3-Hydroxyoctanoyl-(acyl-carrier-protein)] -> H2O, water + [FA0706] 8:1(2E)-acp [trans-Oct-2-enoyl-(acyl-carrier-protein)]  (chloroplast)
   Genes: ATAre_1_5G18400

60. 3-oxoacyl-(acyl-carrier-protein) reductase (KAR_h4), EC 1.1.1.100
   NADPH + H+, proton + [FA0706] 10:1;O-acp [3-Oxodecanoyl-(acyl-carrier-protein)] -> NADP+ + [FA0706] 10:0;O-acp [(R)-3-Hydroxydecanoyl-(acyl-carrier-protein)]  (chloroplast)
   Genes: ATAre_1_1G32380

61. 3-hydroxyacyl-(acyl-carrier-protein) dehydratase (HAD_h4_EXP_1), EC 4.2.1.59
   [FA0706] 10:0;O-acp [(R)-3-Hydroxydecanoyl-(acyl-carrier-protein)] -> H2O, water + [FA0706] 10:1(2E)-acp [10:1(2E)-acp [trans-Dec-2-enoyl-(acyl-carrier-protein)]]  (chloroplast)
   Genes: ATAre_1_2G21540

62. 3-hydroxyacyl-(acyl-carrier-protein) dehydratase (HAD_h4_EXP_2), EC 4.2.1.59
   [FA0706] 10:0;O-acp [(R)-3-Hydroxydecanoyl-(acyl-carrier-protein)] -> H2O, water + [FA0706] 10:1(2E)-acp [10:1(2E)-acp [trans-Dec-2-enoyl-(acyl-carrier-protein)]]  (chloroplast)
   Genes: ATAre_1_5G18400

63. acyl-[acyl-carrier-protein]:NAD+ oxidoreductase (reversible) (R01403_REV)
   NADH + H+, proton + trans-2,3-Dehydroacyl-[acyl-carrier protein] -> Acyl-[acyl-carrier protein] + NAD+  (chloroplast)
   Genes: ATAre_1_2G13610

64. acyl-[acyl-carrier-protein]:NAD+ oxidoreductase (R01403)
   Acyl-[acyl-carrier protein] + NAD+ -> NADH + H+, proton + trans-2,3-Dehydroacyl-[acyl-carrier protein]  (chloroplast)
   Genes: ATAre_1_2G13610

65. Acyl-[acyl-carrier-protein]:malonyl-[acyl-carrier-protein] C-acyltransferase (decarboxylating) (R04355)
   H+, proton + Malonyl-acyl-carrier-protein + Acetyl-[acyl-carrier protein] -> [FA0706] 4:0-acp [Acetoacetyl-(acyl-carrier-protein)] + holo-[acyl-carrier-protein] + CO2, carbon dioxide  (chloroplast)
   Genes: ATAre_1_5G44550

66. 3-hydroxyacyl-(acyl-carrier-protein) dehydratase (HAD_h2_EXP_2), EC 4.2.1.59
   [FA0706] 6:0;O-acp [(R)-3-Hydroxyhexanoyl-(acyl-carrier-protein)] -> H2O, water + [FA0706] 6:1(2E)-acp [trans-Hex-2-enoyl-(acyl-carrier-protein)]  (chloroplast)
   Genes: ATAre_1_5G18400

67. 3-hydroxyacyl-(acyl-carrier-protein) dehydratase (HAD_h8_EXP_2), EC 4.2.1.59
   [FA0706] 18:0;O-acp [(R)-3-Hydroxyoctadecanoyl-(acyl-carrier-protein)] -> H2O, water + [FA0706] 18:1(2E)-acp [trans-Octadec-2-enoyl-(acyl-carrier-protein)]  (chloroplast)
   Genes: ATAre_1_5G18400

68. 3-hydroxyacyl-(acyl-carrier-protein) dehydratase (HAD_h7_EXP_2), EC 4.2.1.59
   [FA0706] 16:0;O-acp [(3R)-3-Hydroxypalmitoyl-(acyl-carrier-protein)] -> H2O, water + [FA0706] 16:1(2E)-acp [trans-Hexadec-2-enoyl-(acyl-carrier-protein)]  (chloroplast)
   Genes: ATAre_1_5G18400

69. 3-hydroxyacyl-(acyl-carrier-protein) dehydratase (HAD_h6_EXP_2), EC 4.2.1.59
   [FA0706] 14:0;O-acp [(3R)-3-Hydroxytetradecanoyl-(acyl-carrier-protein)] -> H2O, water + [FA0706] 14:1(2E)-acp [trans-Tetradec-2-enoyl-(acyl-carrier-protein)]  (chloroplast)
   Genes: ATAre_1_5G18400

70. 3-hydroxyacyl-(acyl-carrier-protein) dehydratase (HAD_h5_EXP_2), EC 4.2.1.59
   [FA0706] 12:0;O-acp [(R)-3-Hydroxydodecanoyl-(acyl-carrier-protein)] -> H2O, water + [FA0706] 12:1(2E)-acp [trans-Dodec-2-enoyl-(acyl-carrier-protein)]  (chloroplast)
   Genes: ATAre_1_5G18400

71. malonyl-CoA:[acyl-carrier-protein] S-malonyltransferase (reversible) (R01626_REV), EC 2.3.1.39, 2.3.1.85, 2.3.1.86, 2.3.1.-
   Malonyl-acyl-carrier-protein + CoA -> [FA0705] CoA 3:1;O2 [Malonyl-Coenzyme A] + holo-[acyl-carrier-protein]  (chloroplast)
   Genes: ATAre_1_2G28660

72. 3-hydroxyacyl-(acyl-carrier-protein) dehydratase (HAD_h1_EXP_2), EC 4.2.1.59
   [FA0706] 4:0;3OH-acp [(3R)-3-Hydroxybutanoyl-(acyl-carrier-protein)] -> [FA0706] 4:1(2E)-acp [But-2-enoyl-(acyl-carrier-protein)] + H2O, water  (chloroplast)
   Genes: ATAre_1_5G18400

73. A-CoA carboxylase (ACoAC_h_EXP_2), EC 6.4.1.2
   Adenosine 5-triphosphate + [FA0705] CoA 2:0 [Acetyl coenzyme A] + Bicarbonate -> Adenosine 5-diphosphate + Orthophosphate + H+, proton + [FA0705] CoA 3:1;O2 [Malonyl-Coenzyme A]  (chloroplast)
   Genes: ATAre_1_2G36240 and ATAre_1_5G23970 and ATAre_1_5G35180 and AtCg00500

74. (3R)-3-hydroxyacyl-[acyl-carrier-protein]:NADP+ oxidoreductase (R02767)
   NADP+ + (3R)-3-Hydroxyacyl-[acyl-carrier protein] -> NADPH + H+, proton + 3-Oxoacyl-[acyl-carrier protein]  (chloroplast)
   Genes: ATAre_1_1G32380
   Note: Imported from aragem model, gpr from Uniprot